Polyketide sugar unit biosynthesis in Klebsiella pneumoniae (strain 342)
Subsystem of Path2Models BMID000000141308, a genome-scale metabolic model of Klebsiella pneumoniae (strain 342). It holds 2 reactions and 4 genes.
The model assigns no subsystems; reactions are grouped by the KEGG pathway of their KEGG reaction, so a group may be only a fragment of its pathway. Arrows are two-way because the pipeline did not curate directions.

1. dTDPglucose 4,6-hydro-lyase, EC 4.2.1.46
   H2O + dTDP-4-dehydro-6-deoxy-alpha-D-glucose <=> dTDP-alpha-D-glucose  (intracellular)
   Genes: KPK_5391 or MetaCyc_GI0B_5392_MONOMER

2. dTTP:alpha-D-glucose-1-phosphate thymidylyltransferase, EC 2.7.7.24, 2.7.7.33
   H(+) + diphosphate(3-) + dTDP-alpha-D-glucose <=> H(+) + dTTP(3-) + alpha-D-glucose 1-phosphate(2-)  (intracellular)
   Genes: KPK_5390 or MetaCyc_GI0B_5391_MONOMER

Genes: KPK_5391, MetaCyc_GI0B_5392_MONOMER, KPK_5390, MetaCyc_GI0B_5391_MONOMER